Gut microbiome atlas model msp_0208: Nitrogen metabolism
Organism: [Ruminococcus] sp. Marseille-P328 & Blautia sp. 2789STDY5608844 & sp. 2789STDY5608844 (metagenomic species pangenome msp_0208)
5 reactions.
The model file names no subsystems; reactions are grouped by the subsystem or pathway that their identifiers have in BiGG, VMH, KEGG or MetaCyc, so a group may be only a fragment of its pathway.

reaction | equation | compartment | EC | gene rule | PMID
rxn00109: Ammonia:(acceptor) oxidoreductase | NADH + 2 H+ + Hydroxylamine -> H2O + NAD + NH3 | cytosol | 1.7.1.10, 1.7.99.1 | - | -
rxn00388: Nitrile aminohydrolase | 2 H2O + R-CN <-> NH3 + Carboxylic acid | cytosol | 3.5.5.1, 3.5.5.2, 3.5.5.5, 3.5.5.7 | - | -
rxn01016: ATP:carbamate phosphotransferase | ADP + Carbamoylphosphate -> ATP + H+ + Carbamate | cytosol | 2.7.2.2 | - | -
rxn06874: reduced ferredoxin:dinitrogen oxidoreductase (ATP-hydrolysing) | 16 H2O + 16 ATP + N2 + 8 Reducedferredoxin <-> 16 ADP + 16 Phosphate + 2 NH3 + 6 H+ + 8 Oxidizedferredoxin + H2 | cytosol | 1.18.6.1 | - | -
rxn14250: ethylnitronate:oxygen 2-oxidoreductase (nitrite-forming) | O2 + FMNH2 + Ethylnitronate -> H2O + FMN + Acetaldehyde + Nitrite | cytosol | 1.13.12.16 | - | -